One subsystem of KBase model GCF_000159155.2, a genome-scale metabolic model of Gardnerella vaginalis ATCC 14019: 44 reactions and 27 genes.
The model file names no subsystems; reactions are grouped by the subsystem or pathway that their identifiers have in BiGG, VMH, KEGG or MetaCyc, so a group may be only a fragment of its pathway.

1. L-methionine R-oxide transport via ABC system
   H2O [cytosol] + ATP [cytosol] + L-methionine R-oxide [extracellular space] → ADP [cytosol] + Phosphate [cytosol] + H+ [cytosol] + L-methionine R-oxide [cytosol]
   Genes: HMPREF0421_20628 and HMPREF0421_20630

2. oligopeptide-transporting ATPase, EC 3.6.3.23, 3.A.1.5.-
   H2O [cytosol] + ATP [cytosol] + L-alanylglycine [extracellular space] → ADP [cytosol] + Phosphate [cytosol] + H+ [cytosol] + L-alanylglycine [cytosol]
   Genes: HMPREF0421_20179 or HMPREF0421_20288 or HMPREF0421_21083 or HMPREF0421_21320

3. Dipeptide transport via ABC system (ala-thr), EC 3.A.1.5.-
   H2O [cytosol] + ATP [cytosol] + ala-L-Thr-L [extracellular space] → ADP [cytosol] + Phosphate [cytosol] + H+ [cytosol] + ala-L-Thr-L [cytosol]
   Genes: HMPREF0421_20179 or HMPREF0421_20288 or HMPREF0421_21083 or HMPREF0421_21320

4. Dipeptide transport via ABC system (ala-glu), EC 3.A.1.5.-
   H2O [cytosol] + ATP [cytosol] + ala-L-glu-L [extracellular space] → ADP [cytosol] + Phosphate [cytosol] + H+ [cytosol] + ala-L-glu-L [cytosol]
   Genes: HMPREF0421_20179 or HMPREF0421_20288 or HMPREF0421_21083 or HMPREF0421_21320

5. Branched chain amino acid:H+ symporter (Leucine)
   H+ [extracellular space] + L-Leucine [extracellular space] ⇌ H+ [cytosol] + L-Leucine [cytosol]
   Genes: HMPREF0421_21317

6. oligopeptide-transporting ATPase, EC 3.6.3.23, 3.A.1.5.-
   H2O [cytosol] + ATP [cytosol] + Cys-Gly [extracellular space] → ADP [cytosol] + Phosphate [cytosol] + H+ [cytosol] + Cys-Gly [cytosol]
   Genes: HMPREF0421_20179 or HMPREF0421_20288 or HMPREF0421_21083 or HMPREF0421_21320

7. Ammonia transport via diffusion
   NH3 [extracellular space] ⇌ NH3 [cytosol]
   Genes: HMPREF0421_20094

8. hexanesulfonate transport via ABC system
   H2O [cytosol] + ATP [cytosol] + hexanesulfonate [extracellular space] → ADP [cytosol] + Phosphate [cytosol] + H+ [cytosol] + hexanesulfonate [cytosol]
   Genes: HMPREF0421_20716 and HMPREF0421_20717 and HMPREF0421_20715

9. oligopeptide-transporting ATPase, EC 3.6.3.23, 3.A.1.5.-
   H2O [cytosol] + ATP [cytosol] + Gly-Met [extracellular space] → ADP [cytosol] + Phosphate [cytosol] + H+ [cytosol] + Gly-Met [cytosol]
   Genes: HMPREF0421_20179 or HMPREF0421_20288 or HMPREF0421_21083 or HMPREF0421_21320

10. oligopeptide-transporting ATPase, EC 3.6.3.23, 3.A.1.5.-
   H2O [cytosol] + ATP [cytosol] + ala-L-asp-L [extracellular space] → ADP [cytosol] + Phosphate [cytosol] + H+ [cytosol] + ala-L-asp-L [cytosol]
   Genes: HMPREF0421_20179 or HMPREF0421_20288 or HMPREF0421_21083 or HMPREF0421_21320

11. Branched chain amino acid:H+ symporter (Isoleucine)
   H+ [extracellular space] + L-Isoleucine [extracellular space] ⇌ H+ [cytosol] + L-Isoleucine [cytosol]
   Genes: HMPREF0421_21317

12. Gly-Phe ABC transporters, EC 3.A.1.5.-
   H2O [cytosol] + ATP [cytosol] + Gly-Phe [extracellular space] → ADP [cytosol] + Phosphate [cytosol] + H+ [cytosol] + Gly-Phe [cytosol]
   Genes: HMPREF0421_20179 or HMPREF0421_20288 or HMPREF0421_21083 or HMPREF0421_21320

13. Gly-Cys ABC transporters, EC 3.A.1.5.-
   H2O [cytosol] + ATP [cytosol] + Gly-Cys [extracellular space] → ADP [cytosol] + Phosphate [cytosol] + H+ [cytosol] + Gly-Cys [cytosol]
   Genes: HMPREF0421_20179 or HMPREF0421_20288 or HMPREF0421_21083 or HMPREF0421_21320

14. oligopeptide-transporting ATPase, EC 3.6.3.23, 3.A.1.5.-
   H2O [cytosol] + ATP [cytosol] + Gly-Gln [extracellular space] → ADP [cytosol] + Phosphate [cytosol] + H+ [cytosol] + Gly-Gln [cytosol]
   Genes: HMPREF0421_20179 or HMPREF0421_20288 or HMPREF0421_21083 or HMPREF0421_21320

15. riboflavin transport in via proton symport
   H+ [extracellular space] + Riboflavin [extracellular space] ⇌ H+ [cytosol] + Riboflavin [cytosol]
   Genes: HMPREF0421_20843

16. Mg2+-importing ATPase, EC 3.6.3.2, 7.2.2.m
   H2O [cytosol] + ATP [cytosol] + Mg [extracellular space] → ADP [cytosol] + Phosphate [cytosol] + H+ [cytosol] + Mg [cytosol]

17. monosaccharide-transporting ATPase, EC 3.6.3.17
   H2O [cytosol] + ATP [cytosol] + Thyminose [extracellular space] → ADP [cytosol] + Phosphate [cytosol] + H+ [cytosol] + Thyminose [cytosol]
   Genes: HMPREF0421_20199 and HMPREF0421_20200 and HMPREF0421_21242 and HMPREF0421_20201 and HMPREF0421_21241

18. ZN2t4
   Zn2+ [cytosol] + H+ [extracellular space] + K+ [extracellular space] ⇌ Zn2+ [extracellular space] + H+ [cytosol] + K+ [cytosol]
   Genes: HMPREF0421_20582

19. L-tryptophan transport in via proton symport, EC 2.A.3.1.-
   L-Tryptophan [extracellular space] + H+ [extracellular space] ⇌ L-Tryptophan [cytosol] + H+ [cytosol]
   Genes: HMPREF0421_20556 and HMPREF0421_20557

20. Gly-Try ABC transporters, EC 3.A.1.5.-
   H2O [cytosol] + ATP [cytosol] + Gly-Tyr [extracellular space] → ADP [cytosol] + Phosphate [cytosol] + H+ [cytosol] + Gly-Tyr [cytosol]
   Genes: HMPREF0421_20179 or HMPREF0421_20288 or HMPREF0421_21083 or HMPREF0421_21320

21. Proton sodium antiport
   H+ [cytosol] + Na+ [extracellular space] ⇌ H+ [extracellular space] + Na+ [cytosol]
   Genes: HMPREF0421_20966 or HMPREF0421_20227 or HMPREF0421_20227

22. L-methionine S-oxide transport via ABC system
   H2O [cytosol] + ATP [cytosol] + L-Methionine S-oxide [extracellular space] → ADP [cytosol] + Phosphate [cytosol] + H+ [cytosol] + L-Methionine S-oxide [cytosol]
   Genes: HMPREF0421_20628 and HMPREF0421_20630

23. chlorideion transport out via diffusion
   Cl- [cytosol] ⇌ Cl- [extracellular space]
   Genes: HMPREF0421_20638 and HMPREF0421_20639 and HMPREF0421_20052

24. oligopeptide-transporting ATPase, EC 3.6.3.23, 3.A.1.5.-
   H2O [cytosol] + ATP [cytosol] + Ala-Leu [extracellular space] → ADP [cytosol] + Phosphate [cytosol] + H+ [cytosol] + Ala-Leu [cytosol]
   Genes: HMPREF0421_20179 or HMPREF0421_20288 or HMPREF0421_21083 or HMPREF0421_21320

25. cadminum transport out via antiport
   H+ [extracellular space] + K+ [extracellular space] + Cd2+ [cytosol] ⇌ H+ [cytosol] + K+ [cytosol] + Cd2+ [extracellular space]
   Genes: HMPREF0421_20582

26. cysteate transport via ABC system
   H2O [cytosol] + ATP [cytosol] + L-Cysteate [extracellular space] → ADP [cytosol] + Phosphate [cytosol] + H+ [cytosol] + L-Cysteate [cytosol]
   Genes: HMPREF0421_20716 and HMPREF0421_20717 and HMPREF0421_20715

27. oligopeptide-transporting ATPase, EC 3.6.3.23
   H2O [cytosol] + ATP [cytosol] + gly-asp-L [extracellular space] → ADP [cytosol] + Phosphate [cytosol] + H+ [cytosol] + gly-asp-L [cytosol]
   Genes: HMPREF0421_20179 or HMPREF0421_20288 or HMPREF0421_21083 or HMPREF0421_21320

28. MOPS transport via ABC system
   H2O [cytosol] + ATP [cytosol] + MOPS [extracellular space] → ADP [cytosol] + Phosphate [cytosol] + H+ [cytosol] + MOPS [cytosol]
   Genes: HMPREF0421_20716 and HMPREF0421_20717 and HMPREF0421_20715

29. Dipeptide transport via ABC system (gly-pro-L), EC 3.A.1.5.-
   H2O [cytosol] + ATP [cytosol] + gly-pro-L [extracellular space] → ADP [cytosol] + Phosphate [cytosol] + H+ [cytosol] + gly-pro-L [cytosol]
   Genes: HMPREF0421_20179 or HMPREF0421_20288 or HMPREF0421_21083 or HMPREF0421_21320

30. D-ribose transport out via ABC system, EC 3.A.1.2.-
   H2O [cytosol] + ATP [cytosol] + D-Ribose [cytosol] → ADP [cytosol] + Phosphate [cytosol] + H+ [cytosol] + D-Ribose [extracellular space]
   Genes: HMPREF0421_20199 and HMPREF0421_20200 and HMPREF0421_21242 and HMPREF0421_20201 and HMPREF0421_21241

31. Gly-Leu ABC transporters, EC 3.A.1.5.-
   H2O [cytosol] + ATP [cytosol] + Gly-Leu [extracellular space] → ADP [cytosol] + Phosphate [cytosol] + H+ [cytosol] + Gly-Leu [cytosol]
   Genes: HMPREF0421_20179 or HMPREF0421_20288 or HMPREF0421_21083 or HMPREF0421_21320

32. Biotin ABC transporter
   H2O [cytosol] + ATP [cytosol] + BIOT [extracellular space] → ADP [cytosol] + Phosphate [cytosol] + H+ [cytosol] + BIOT [cytosol]
   Genes: HMPREF0421_21232

33. ABC-type manganese permease complex, EC 3.6.3.35, 3.A.1.15.-, 7.2.2.c
   H2O [cytosol] + ATP [cytosol] + Mn2+ [extracellular space] → ADP [cytosol] + Phosphate [cytosol] + Mn2+ [cytosol] + H+ [cytosol]
   Genes: HMPREF0421_20310

34. O2 transport via diffusion
   O2 [extracellular space] ⇌ O2 [cytosol]

35. Dipeptide transport via ABC system (gly-glu)
   H2O [cytosol] + ATP [cytosol] + gly-glu-L [extracellular space] → ADP [cytosol] + Phosphate [cytosol] + H+ [cytosol] + gly-glu-L [cytosol]
   Genes: HMPREF0421_20179 or HMPREF0421_20288 or HMPREF0421_21083 or HMPREF0421_21320

36. L-valine transport in via proton symport
   H+ [extracellular space] + L-Valine [extracellular space] ⇌ H+ [cytosol] + L-Valine [cytosol]
   Genes: HMPREF0421_21317

37. oligopeptide-transporting ATPase, EC 3.6.3.23, 3.A.1.5.-
   H2O [cytosol] + ATP [cytosol] + Ala-Gln [extracellular space] → ADP [cytosol] + Phosphate [cytosol] + H+ [cytosol] + Ala-Gln [cytosol]
   Genes: HMPREF0421_20179 or HMPREF0421_20288 or HMPREF0421_21083 or HMPREF0421_21320

38. Dipeptide transport via ABC system (met-ala), EC 3.A.1.5.-
   H2O [cytosol] + ATP [cytosol] + met-L-ala-L [extracellular space] → ADP [cytosol] + Phosphate [cytosol] + H+ [cytosol] + met-L-ala-L [cytosol]
   Genes: HMPREF0421_20179 or HMPREF0421_20288 or HMPREF0421_21083 or HMPREF0421_21320

39. Dipeptide transport via ABC system (gly-asn), EC 3.A.1.5.-
   H2O [cytosol] + ATP [cytosol] + gly-asn-L [extracellular space] → ADP [cytosol] + Phosphate [cytosol] + H+ [cytosol] + gly-asn-L [cytosol]
   Genes: HMPREF0421_20179 or HMPREF0421_20288 or HMPREF0421_21083 or HMPREF0421_21320

40. oligopeptide-transporting ATPase, EC 3.6.3.23, 3.A.1.5.-
   H2O [cytosol] + ATP [cytosol] + Ala-His [extracellular space] → ADP [cytosol] + Phosphate [cytosol] + H+ [cytosol] + Ala-His [cytosol]
   Genes: HMPREF0421_20179 or HMPREF0421_20288 or HMPREF0421_21083 or HMPREF0421_21320

41. CO2 transporter via diffusion
   CO2 [extracellular space] ⇌ CO2 [cytosol]

42. Copper transport via ABC system
   H2O [cytosol] + ATP [cytosol] + Cu2+ [extracellular space] → ADP [cytosol] + Phosphate [cytosol] + Cu2+ [cytosol] + H+ [cytosol]

43. sulfate transport in via proton symport, EC 2.A.53.-.-
   Sulfate [extracellular space] + H+ [extracellular space] → Sulfate [cytosol] + H+ [cytosol]

44. cobalt transport in/out via permease (no H+)
   Co2+ [extracellular space] → Co2+ [cytosol]

Genes: HMPREF0421_20628, HMPREF0421_20630, HMPREF0421_20179, HMPREF0421_20288, HMPREF0421_21083, HMPREF0421_21320, HMPREF0421_21317, HMPREF0421_20094, HMPREF0421_20716, HMPREF0421_20717, HMPREF0421_20715, HMPREF0421_20843, HMPREF0421_20199, HMPREF0421_20200, HMPREF0421_21242, HMPREF0421_20201, HMPREF0421_21241, HMPREF0421_20582, HMPREF0421_20556, HMPREF0421_20557, HMPREF0421_20966, HMPREF0421_20227, HMPREF0421_20638, HMPREF0421_20639, HMPREF0421_20052, HMPREF0421_21232, HMPREF0421_20310

Subsystem: Transport